Coenzyme A Biosynthesis in Haemophilus influenzae Rd KW20
Subsystem of Haemophilus influenzae Rd KW20 SEED model (ModelSEED/ProjectNotebooks), a genome-scale metabolic model of Haemophilus influenzae Rd KW20. It holds 7 reactions and 5 genes.

1. ATP:pantothenate 4'-phosphotransferase (rxn12510), EC 2.7.1.33
   ATP + PAN <=> ADP + 4-phosphopantothenate  (cytosol)
   Genes: peg.601

2. (R)-4'-Phosphopantothenate:L-cysteine ligase (rxn12512), EC 6.3.2.5
   ATP + L-Cysteine + 4-phosphopantothenate => PPi + AMP + (R)-4'-Phosphopantothenoyl-L-cysteine  (cytosol)
   Genes: peg.920

3. N-[(R)-4'-Phosphopantothenoyl]-L-cysteine carboxy-lyase (rxn02341), EC 4.1.1.36
   H+ + (R)-4'-Phosphopantothenoyl-L-cysteine => CO2 + Phosphopantetheine  (cytosol)
   Genes: peg.920

4. ATP:pantetheine-4'-phosphate adenylyltransferase (rxn02175), EC 2.7.7.3
   ATP + Phosphopantetheine <=> PPi + Dephospho-CoA  (cytosol)
   Genes: peg.621

5. ATP:dephospho-CoA 3'-phosphotransferase (rxn00100), EC 2.7.1.24
   ATP + Dephospho-CoA => ADP + CoA  (cytosol)
   Genes: peg.857

6. phosphopantothenate-cysteine ligase (rxn09177), EC 6.3.2.5
   CTP + L-Cysteine + 4-phosphopantothenate => PPi + CMP + (R)-4'-Phosphopantothenoyl-L-cysteine  (cytosol)
   Genes: peg.920

7. (R)-Pantoate:NADP+ 2-oxidoreductase (rxn01790), EC 1.1.1.169
   NADP + Pantoate <=> NADPH + H+ + 2-Dehydropantoate  (cytosol)
   Genes: peg.652

Genes: peg.601, peg.857, peg.920, peg.621, peg.652